One subsystem of KBase model GCF_001043175.1, a genome-scale metabolic model of Marinobacter psychrophilus: 44 reactions and 46 genes.
The model file names no subsystems; reactions are grouped by the subsystem or pathway that their identifiers have in BiGG, VMH, KEGG or MetaCyc, so a group may be only a fragment of its pathway.

1. IMP:diphosphate phospho-D-ribosyltransferase, EC 2.4.2.8
   PRPP + HYXN => PPi + H+ + IMP  (cytosol)
   Genes: ABA45_RS16840

2. IMP:L-aspartate ligase (GDP-forming), EC 6.3.4.4
   GTP + L-Aspartate + IMP => Phosphate + GDP + 2 H+ + Adenylosuccinate  (cytosol)
   Genes: ABA45_RS12990

3. N6-(1,2-dicarboxyethyl)AMP AMP-lyase (fumarate-forming), EC 4.3.2.2
   Adenylosuccinate <=> AMP + Fumarate  (cytosol)
   Genes: ABA45_RS11175

4. 1-(5'-Phosphoribosyl)-5-amino-4-(N-succinocarboxamide)-imidazole AMP-lyase, EC 4.3.2.2
   SAICAR <=> H+ + Fumarate + AICAR  (cytosol)
   Genes: ABA45_RS11175

5. 10-Formyltetrahydrofolate:5'-phosphoribosyl-5-amino-4-imidazolecarboxamide formyltransferase, EC 2.1.2.3
   10-Formyltetrahydrofolate + AICAR <=> Tetrahydrofolate + FAICAR  (cytosol)
   Genes: ABA45_RS16415

6. 10-Formyltetrahydrofolate:5'-phosphoribosylglycinamide formyltransferase, EC 2.1.2.2
   10-Formyltetrahydrofolate + GAR <=> H+ + Tetrahydrofolate + N-Formyl-GAR  (cytosol)
   Genes: ABA45_RS06800

7. 5'-Phosphoribosylformylglycinamide:L-glutamine amido-ligase (ADP-forming), EC 6.3.5.3
   H2O + ATP + L-Glutamine + N-Formyl-GAR => ADP + Phosphate + L-Glutamate + H+ + 5'-Phosphoribosylformylglycinamidine  (cytosol)
   Genes: ABA45_RS06515

8. 2-(Formamido)-N1-(5-phosphoribosyl)acetamidine cyclo-ligase (ADP-forming), EC 6.3.3.1
   ATP + 5'-Phosphoribosylformylglycinamidine <=> ADP + Phosphate + H+ + AIR  (cytosol)
   Genes: ABA45_RS06805

9. IMP 1,2-hydrolase (decyclizing), EC 2.1.2.3, 3.5.4.10
   H2O + IMP <=> FAICAR  (cytosol)
   Genes: ABA45_RS16415

10. Inosine 5'-monophosphate phosphohydrolase, EC 3.1.3.5, 3.1.3.99
   H2O + IMP => Phosphate + Inosine  (cytosol)
   Genes: ABA45_RS05570

11. IMP:NAD+ oxidoreductase, EC 1.1.1.205
   H2O + NAD + IMP <=> NADH + H+ + XMP  (cytosol)
   Genes: ABA45_RS10995

12. Xanthosine-5'-phosphate:L-glutamine amido-ligase (AMP-forming), EC 6.3.5.2
   H2O + ATP + L-Glutamine + XMP => PPi + AMP + L-Glutamate + 3 H+ + GMP  (cytosol)
   Genes: ABA45_RS12280

13. Guanosine 5'-monophosphate phosphohydrolase, EC 3.1.3.5
   H2O + GMP => Phosphate + Guanosine  (cytosol)
   Genes: ABA45_RS05570

14. ATP:GMP phosphotransferase, EC 2.7.4.8
   ATP + H+ + GMP <=> ADP + GDP  (cytosol)
   Genes: ABA45_RS02860 and ABA45_RS07480 and ABA45_RS16965

15. Xanthosine 5'-phosphate phosphohydrolase, EC 3.1.3.5
   H2O + XMP => Phosphate + Xanthosine  (cytosol)
   Genes: ABA45_RS05570

16. guanosine-3',5'-bis(diphosphate) 3'-diphosphohydrolase, EC 3.1.7.2
   H2O + Guanosine 3',5'-bis(diphosphate) => PPi + GDP  (cytosol)
   Genes: ABA45_RS12480 and ABA45_RS02870

17. (S)-ureidoglycolate amidohydrolase (decarboxylating), EC 3.5.1.116, 3.5.3.19
   H2O + 2 H+ + Ureidoglycolate => CO2 + 2 NH3 + Glyoxalate  (cytosol)
   Genes: ABA45_RS04445

18. ATP:AMP phosphotransferase, EC 2.7.4.3
   ATP + AMP + H+ <=> 2 ADP  (cytosol)
   Genes: ABA45_RS12460

19. 1-(5-Phospho-D-ribosyl)-5-amino-4-imidazolecarboxylate carboxy-lyase, EC 4.1.1.21
   H+ + 5'-Phosphoribosyl-4-carboxy-5-aminoimidazole => CO2 + AIR  (cytosol)
   Genes: (ABA45_RS04965 and ABA45_RS04970) or ABA45_RS04965 or ABA45_RS04970

20. 2'-Deoxyguanosine 5'-monophosphate phosphohydrolase, EC 3.1.3.5
   H2O + dGMP => Phosphate + Deoxyguanosine  (cytosol)
   Genes: ABA45_RS05570

21. rxn04457
   5-Hydroxy-2-oxo-4-ureido-2,5-dihydro-1H-imidazole-5-carboxylate => CO2 + (R)-Allantoin  (cytosol)

22. AMP:diphosphate phospho-D-ribosyltransferase, EC 2.4.2.7, 2.4.2.8
   PRPP + Adenine => PPi + AMP + H+  (cytosol)
   Genes: ABA45_RS13135

23. 5-phosphoribosylamine:diphosphate phospho-alpha-D-ribosyltransferase (glutamate-amidating), EC 2.4.2.14
   H2O + L-Glutamine + PRPP => PPi + L-Glutamate + H+ + 5-Phosphoribosylamine  (cytosol)
   Genes: ABA45_RS10040

24. 5-Phospho-D-ribosylamine:glycine ligase (ADP-forming), EC 6.3.4.13
   ATP + Glycine + 5-Phosphoribosylamine => ADP + Phosphate + H+ + GAR  (cytosol)
   Genes: ABA45_RS16420

25. ATP:GDP phosphotransferase, EC 2.7.4.6
   ATP + GDP <=> ADP + GTP  (cytosol)
   Genes: ABA45_RS08010

26. Adenosine 5'-monophosphate phosphohydrolase, EC 3.1.3.5
   H2O + AMP => Phosphate + Adenosine  (cytosol)
   Genes: ABA45_RS05570

27. P1,P4-bis(5'-adenosyl)-tetraphosphate nucleotidebisphosphohydrolase, EC 3.6.1.41
   H2O + AppppA => 2 ADP  (cytosol)
   Genes: ABA45_RS16540

28. ATP:(d)GMP phosphotransferase, EC 2.7.4.12, 2.7.4.8
   ATP + H+ + dGMP <=> ADP + dGDP  (cytosol)
   Genes: ABA45_RS02860 and ABA45_RS07480 and ABA45_RS16965

29. ATP:dGDP phosphotransferase, EC 2.7.4.6
   ATP + dGDP <=> ADP + dGTP  (cytosol)
   Genes: ABA45_RS08010

30. GMP:diphosphate 5-phospho-alpha-D-ribosyltransferase, EC 2.4.2.22, 2.4.2.7, 2.4.2.8
   PRPP + Guanine => PPi + H+ + GMP  (cytosol)
   Genes: ABA45_RS16840

31. 1-(5-Phosphoribosyl)-5-amino-4-carboxyimidazole:L-aspartate ligase (ADP-forming), EC 6.3.2.6
   ATP + L-Aspartate + 5'-Phosphoribosyl-4-carboxy-5-aminoimidazole => ADP + Phosphate + H+ + SAICAR  (cytosol)
   Genes: ABA45_RS10805

32. XMP:pyrophosphate phosphoribosyltransferase, EC 2.4.2.22, 2.4.2.8
   PRPP + XAN => PPi + H+ + XMP  (cytosol)
   Genes: ABA45_RS16840

33. ATP:IDP phosphotransferase, EC 2.7.4.6
   ATP + IDP <=> ADP + ITP  (cytosol)
   Genes: ABA45_RS08010

34. ADPribose ribophosphohydrolase, EC 3.6.1.-, 3.6.1.13, 3.6.1.21
   H2O + ADPribose => AMP + 2 H+ + ribose-5-phosphate  (cytosol)
   Genes: ABA45_RS03535

35. 2'-Deoxyadenosine 5'-diphosphate:oxidized-thioredoxin 2'-oxidoreductase, EC 1.17.4.1
   ADP + trdrd => H2O + dADP + trdox  (cytosol)
   Genes: ABA45_RS17880 or ABA45_RS17885

36. ATP:dAMP phosphotransferase, EC 2.7.4.11, 2.7.4.3
   ATP + H+ + dAMP <=> ADP + dADP  (cytosol)
   Genes: ABA45_RS12460

37. ATP:dADP phosphotransferase, EC 2.7.4.6
   ATP + dADP <=> ADP + dATP  (cytosol)
   Genes: ABA45_RS08010

38. ATP:sulfate adenylyltransferase, EC 2.7.7.4
   ATP + Sulfate <=> PPi + APS  (cytosol)
   Genes: ABA45_RS06880 or ABA45_RS06885

39. ATP:GTP 3'-diphosphotransferase, EC 2.7.6.5
   ATP + GTP <=> AMP + 2 H+ + Guanosine 5'-triphosphate,3'-diphosphate  (cytosol)
   Genes: ABA45_RS12480 or ABA45_RS02870

40. ATP diphosphate-lyase (cyclizing; 3',5'-cyclic-AMP-forming), EC 4.6.1.1
   ATP => PPi + H+ + cAMP  (cytosol)
   Genes: (ABA45_RS03405 and ABA45_RS07825) or (ABA45_RS03405 and ABA45_RS07825)

41. Urea amidohydrolase, EC 3.5.1.5
   H2O + 2 H+ + Urea => CO2 + 2 NH3  (cytosol)
   Genes: (ABA45_RS14240 and ABA45_RS14230 and ABA45_RS14235 and ABA45_RS08985 and ABA45_RS08990) or (ABA45_RS09000 and ABA45_RS08995 and ABA45_RS14245 and ABA45_RS08980 and ABA45_RS08975 and ABA45_RS14225 and ABA45_RS14220 and ABA45_RS14215)

42. 2'-Deoxyadenosine 5'-monophosphate phosphohydrolase, EC 3.1.3.5
   H2O + dAMP => Phosphate + Deoxyadenosine  (cytosol)
   Genes: ABA45_RS05570

43. 2'-Deoxyguanosine 5'-diphosphate:oxidized-thioredoxin 2'-oxidoreductase, EC 1.17.4.1
   GDP + trdrd => H2O + dGDP + trdox  (cytosol)
   Genes: ABA45_RS17880 or ABA45_RS17885

44. ATP:carbamate phosphotransferase, EC 2.7.2.2
   ATP + CO2 + NH3 <=> ADP + 2 H+ + Carbamoylphosphate  (cytosol)
   Genes: ABA45_RS00960

Subsystem: Purine metabolism